One subsystem of NM10 (wtscott31/megasphaera-mjr8396c-gem), a genome-scale metabolic model of an organism or community that the file does not name: 58 reactions and 8 genes.

1. Succinyl-CoA:acetyl-CoA C-acyltransferase, EC 2.3.1.16, 2.3.1.9
   CoA + 3-Oxoadipyl-CoA -> Acetyl-CoA + Succinyl-CoA  (cytosol)
   Genes: APHY01000020_1_43 or APHY01000020_1_44

2. acetyl-CoA:propanoyl-CoA 2-C-acetyltransferase, EC 2.3.1.16, 2.3.1.9
   Acetyl-CoA + Propionyl-CoA <-> CoA + 2-Methylacetoacetyl-CoA  (cytosol)
   Genes: APHY01000020_1_43 or APHY01000020_1_44

3. butanoyl-CoA:acetyl-CoA C-butanoyltransferase, EC 2.3.1.16, 2.3.1.9
   Acetyl-CoA + Butyryl-CoA <-> CoA + 3-Oxohexanoyl-CoA  (cytosol)
   Genes: APHY01000020_1_43 or APHY01000020_1_44

4. (S)-Hydroxyhexanoyl-CoA:NAD+ oxidoreductase, EC 1.1.1.35
   NAD + (S)-Hydroxyhexanoyl-CoA <-> H+ + NADH + 3-Oxohexanoyl-CoA  (cytosol)
   Genes: APHY01000015_1_21

5. Octanoyl-CoA:acetyl-CoA C-acyltransferase, EC 2.3.1.16, 2.3.1.9
   Acetyl-CoA + Octanoyl-CoA <-> CoA + 3-Oxodecanoyl-CoA  (cytosol)
   Genes: APHY01000020_1_43 or APHY01000020_1_44

6. (S)-Hydroxydecanoyl-CoA:NAD+ oxidoreductase, EC 1.1.1.35
   NAD + (S)-Hydroxydecanoyl-CoA <-> H+ + NADH + 3-Oxodecanoyl-CoA  (cytosol)
   Genes: APHY01000015_1_21

7. myristoyl-CoA:acetylCoA C-myristoyltransferase, EC 2.3.1.16, 2.3.1.9
   Acetyl-CoA + Myristoyl-CoA <-> CoA + 3-Oxopalmitoyl-CoA  (cytosol)
   Genes: APHY01000020_1_43 or APHY01000020_1_44

8. (S)-3-Hydroxyhexadecanoyl-CoA:NAD+ oxidoreductase, EC 1.1.1.35
   NAD + (S)-3-Hydroxyhexadecanoyl-CoA <-> H+ + NADH + 3-Oxopalmitoyl-CoA  (cytosol)
   Genes: APHY01000015_1_21

9. Decanoyl-CoA:acetyl-CoA C-acyltransferase, EC 2.3.1.16, 2.3.1.9
   Acetyl-CoA + Decanoyl-CoA <-> CoA + 3-Oxododecanoyl-CoA  (cytosol)
   Genes: APHY01000020_1_43 or APHY01000020_1_44

10. (S)-3-Hydroxydodecanoyl-CoA:NAD+ oxidoreductase, EC 1.1.1.35
   NAD + (S)-3-Hydroxydodecanoyl-CoA <-> H+ + NADH + 3-Oxododecanoyl-CoA  (cytosol)
   Genes: APHY01000015_1_21

11. Hexanoyl-CoA:acetyl-CoA C-acyltransferase, EC 2.3.1.16, 2.3.1.9
   Acetyl-CoA + Hexanoyl-CoA <-> CoA + 3-Oxooctanoyl-CoA  (cytosol)
   Genes: APHY01000020_1_43 or APHY01000020_1_44

12. (S)-Hydroxyoctanoyl-CoA:NAD+ oxidoreductase, EC 1.1.1.35
   NAD + (S)-Hydroxyoctanoyl-CoA <-> H+ + NADH + 3-Oxooctanoyl-CoA  (cytosol)
   Genes: APHY01000015_1_21

13. rxn03796, EC 2.3.1.16, 2.3.1.9
   CoA + Benzoyl acetyl-CoA <-> H+ + Acetyl-CoA + Benzoyl-CoA  (cytosol)
   Genes: APHY01000020_1_43 or APHY01000020_1_44

14. Acyl-CoA:acetyl-CoA C-acyltransferase, EC 2.3.1.16, 2.3.1.9
   Acetyl-CoA + Acyl-CoA <-> CoA + 3-Oxoacyl-CoA  (cytosol)
   Genes: APHY01000020_1_43 or APHY01000020_1_44

15. (3S)-3-Hydroxyacyl-CoA:NAD+ oxidoreductase, EC 1.1.1.35
   NAD + (S)-3-Hydroxyacyl-CoA <-> H+ + NADH + 3-Oxoacyl-CoA  (cytosol)
   Genes: APHY01000015_1_21

16. Lauroyl-CoA:acetyl-CoA C-acyltransferase, EC 2.3.1.16, 2.3.1.9
   Acetyl-CoA + Lauroyl-CoA <-> CoA + 3-Oxotetradecanoyl-CoA  (cytosol)
   Genes: APHY01000020_1_43 or APHY01000020_1_44

17. (S)-3-Hydroxytetradecanoyl-CoA:NAD+ oxidoreductase, EC 1.1.1.35
   H+ + NADH + 3-Oxotetradecanoyl-CoA -> NAD + (S)-3-Hydroxytetradecanoyl-CoA  (cytosol)
   Genes: APHY01000015_1_21

18. (S)-3-Hydroxytetradecanoyl-CoA hydro-lyase, EC 4.2.1.74
   (S)-3-Hydroxytetradecanoyl-CoA <-> H2O + (2E)-Tetradecenoyl-CoA  (cytosol)
   Genes: APHY01000015_1_22

19. Tetradecanoyl-CoA:(acceptor) 2,3-oxidoreductase, EC 1.3.8.7
   H+ + FAD + Myristoyl-CoA <-> FADH2 + (2E)-Tetradecenoyl-CoA  (cytosol)
   Genes: APHY01000030_1_9 or APHY01000077_1_2 or APHY01000108_1_1

20. rxn07681, EC 2.3.1.16, 2.3.1.9
   Acetyl-CoA + OPC6-CoA <-> CoA + 3-Oxo-OPC8-CoA  (cytosol)
   Genes: APHY01000020_1_43 or APHY01000020_1_44

21. rxn07680, EC 1.1.1.35
   NAD + 3-Hydroxy-OPC8-CoA <-> H+ + NADH + 3-Oxo-OPC8-CoA  (cytosol)
   Genes: APHY01000015_1_21

22. rxn07685, EC 2.3.1.16, 2.3.1.9
   Acetyl-CoA + OPC4-CoA <-> CoA + 3-Oxo-OPC6-CoA  (cytosol)
   Genes: APHY01000020_1_43 or APHY01000020_1_44

23. rxn07684, EC 1.1.1.35
   NAD + 3-Hydroxy-OPC6-CoA <-> H+ + NADH + 3-Oxo-OPC6-CoA  (cytosol)
   Genes: APHY01000015_1_21

24. rxn07689, EC 2.3.1.16, 2.3.1.9
   Acetyl-CoA + (+)-7-Isojasmonic acid CoA <-> CoA + 3-Oxo-OPC4-CoA  (cytosol)
   Genes: APHY01000020_1_43 or APHY01000020_1_44

25. rxn07688, EC 1.1.1.35
   NAD + 3-Hydroxy-OPC4-CoA <-> H+ + NADH + 3-Oxo-OPC4-CoA  (cytosol)
   Genes: APHY01000015_1_21

26. rxn07727, EC 2.3.1.16, 2.3.1.9
   Acetyl-CoA + (4Z,7Z,10Z,13Z,16Z,19Z)-Docosahexaenoyl-CoA <-> CoA + (6Z,9Z,12Z,15Z,18Z,21Z)-3-Oxotetracosahexa-6,9,12,15,18,21-enoyl-CoA  (cytosol)
   Genes: APHY01000020_1_43 or APHY01000020_1_44

27. rxn07743, EC 2.3.1.16, 2.3.1.9
   Acetyl-CoA + (4Z,7Z,10Z,13Z,16Z)-Docosapentaenoyl-CoA <-> CoA + (6Z,9Z,12Z,15Z,18Z)-3-Oxotetracosapenta-6,9,12,15,18-enoyl-CoA  (cytosol)
   Genes: APHY01000020_1_43 or APHY01000020_1_44

28. 7-methyl-3-oxo-6-octenoyl-CoA:acetyl-CoA C-acyltransferase, EC 2.3.1.16, 2.3.1.9
   CoA + 7-Methyl-3-oxo-6-octenoyl-CoA <-> Acetyl-CoA + 5-Methylhex-4-enoyl-CoA  (cytosol)
   Genes: APHY01000020_1_43 or APHY01000020_1_44

29. 3-methylcrotonyl-CoA:acetyl-CoA C-acyltransferase, EC 2.3.1.16, 2.3.1.9
   CoA + 5-Methyl-3-oxo-4-hexenoyl-CoA <-> H+ + Acetyl-CoA + Dimethylacryloyl-CoA  (cytosol)
   Genes: APHY01000020_1_43 or APHY01000020_1_44

30. (S)-3-Hydroxybutanoyl-CoA:NAD+ oxidoreductase, EC 1.1.1.35
   NAD + (S)-3-Hydroxybutyryl-CoA <-> H+ + NADH + Acetoacetyl-CoA  (cytosol)
   Genes: APHY01000015_1_21

31. Octanoyl-CoA:oxygen 2-oxidoreductase, EC 1.3.8.7
   H+ + FAD + Octanoyl-CoA <-> FADH2 + (2E)-Octenoyl-CoA  (cytosol)
   Genes: APHY01000030_1_9 or APHY01000077_1_2 or APHY01000108_1_1

32. (S)-Hydroxyoctanoyl-CoA hydro-lyase, EC 4.2.1.74
   (S)-Hydroxyoctanoyl-CoA <-> H2O + (2E)-Octenoyl-CoA  (cytosol)
   Genes: APHY01000015_1_22

33. Lauroyl-CoA:(acceptor) 2,3-oxidoreductase, EC 1.3.8.7
   H+ + FAD + Lauroyl-CoA <-> FADH2 + (2E)-Dodecenoyl-CoA  (cytosol)
   Genes: APHY01000030_1_9 or APHY01000077_1_2 or APHY01000108_1_1

34. (S)-3-Hydroxydodecanoyl-CoA hydro-lyase, EC 4.2.1.74
   (S)-3-Hydroxydodecanoyl-CoA <-> H2O + (2E)-Dodecenoyl-CoA  (cytosol)
   Genes: APHY01000015_1_22

35. 3-Methylbutanoyl-CoA:(acceptor) 2,3-oxidoreductase, EC 1.3.8.4
   H+ + FAD + Isovaleryl-CoA -> FADH2 + Dimethylacryloyl-CoA  (cytosol)
   Genes: APHY01000022_1_78 or APHY01000030_1_9 or APHY01000077_1_2 or APHY01000108_1_1

36. (S)-3-Hydroxyhexadecanoyl-CoA hydro-lyase, EC 4.2.1.74
   (S)-3-Hydroxyhexadecanoyl-CoA <-> H2O + (2E)-Hexadecenoyl-CoA  (cytosol)
   Genes: APHY01000015_1_22

37. (S)-Hydroxydecanoyl-CoA hydro-lyase, EC 4.2.1.74
   (S)-Hydroxydecanoyl-CoA <-> H2O + (2E)-Decenoyl-CoA  (cytosol)
   Genes: APHY01000015_1_22

38. Decanoyl-CoA:(acceptor) 2,3-oxidoreductase, EC 1.3.8.7
   H+ + FAD + Decanoyl-CoA <-> FADH2 + (2E)-Decenoyl-CoA  (cytosol)
   Genes: APHY01000030_1_9 or APHY01000077_1_2 or APHY01000108_1_1

39. (S)-Hydroxyhexanoyl-CoA hydro-lyase, EC 4.2.1.74
   (S)-Hydroxyhexanoyl-CoA <-> H2O + (2E)-Hexenoyl-CoA  (cytosol)
   Genes: APHY01000015_1_22

40. Hexanoyl-CoA:(acceptor) 2,3-oxidoreductase, EC 1.3.8.1
   H+ + FAD + Hexanoyl-CoA <-> FADH2 + (2E)-Hexenoyl-CoA  (cytosol)
   Genes: APHY01000022_1_78 or APHY01000030_1_9 or APHY01000077_1_2 or APHY01000108_1_1

41. 3alpha,7alpha,24-trihydroxy-5beta-cholestanoyl-CoA:NAD+ oxidoreductase, EC 1.1.1.35
   NAD + 3alpha,7alpha,24-Trihydroxy-5beta-cholestanoyl-CoA <-> H+ + NADH + 3alpha,7alpha-Dihydroxy-5beta-24-oxocholestanoyl-CoA  (cytosol)
   Genes: APHY01000015_1_21

42. acetyl-CoA C-acyltransferase, putative / 3-ketoacyl-CoA thiolase, putative, EC 2.3.1.16, 2.3.1.9
   CoA + 3alpha,7alpha-Dihydroxy-5beta-24-oxocholestanoyl-CoA -> Propionyl-CoA + Chenodeoxyglycocholoyl-CoA  (cytosol)
   Genes: APHY01000020_1_43 or APHY01000020_1_44

43. Propanoyl-CoA:(acceptor) 2,3-oxidoreductase, EC 1.3.8.1
   2 H+ + FAD + Propionyl-CoA -> Acrylyl-CoA + FADH2  (cytosol)
   Genes: APHY01000022_1_78 or APHY01000030_1_9 or APHY01000077_1_2 or APHY01000108_1_1

44. Propanoyl-CoA:(acceptor) 2,3-oxidoreductase, EC 1.3.8.7
   2 H+ + Propionyl-CoA + Electron-transferring flavoprotein -> Acrylyl-CoA + Reduced electron-transferring flavoprotein  (cytosol)
   Genes: APHY01000030_1_9 or APHY01000077_1_2 or APHY01000108_1_1

45. 3alpha,7alpha,12alpha,24-tetrahydroxy-5beta-cholestanoyl-CoA:NAD+ oxidoreductase, EC 1.1.1.35
   NAD + 3alpha,7alpha,12alpha,24-Tetrahydroxy-5beta-cholestanoyl-CoA <-> H+ + NADH + 3alpha,7alpha,12alpha-Trihydroxy-5beta-24-oxocholestanoyl-CoA  (cytosol)
   Genes: APHY01000015_1_21

46. 3alpha,7alpha,12alpha,24-tetrahydroxy-5beta-cholestanoyl-CoA:NAD+ oxidoreductase, EC 1.1.1.35
   NAD + (24R,25R)-3alpha,7alpha,12alpha,24-Tetrahydroxy-5beta-cholestan-26- oyl-CoA <-> H+ + NADH + 3alpha,7alpha,12alpha-Trihydroxy-5beta-24-oxocholestanoyl-CoA  (cytosol)
   Genes: APHY01000015_1_21

47. (3S)-3-Hydroxyacyl-CoA:NAD+ oxidoreductase, EC 1.1.1.35
   NAD + (Hydroxymethylphenyl)succinyl-CoA <-> H+ + NADH + Benzoylsuccinyl-CoA  (cytosol)
   Genes: APHY01000015_1_21

48. (S)-3-hydroxyacyl-CoA:NAD+ oxidoreductase, EC 1.1.1.35
   H+ + NADH + 3-Oxoadipyl-CoA -> NAD + (3S)-3-Hydroxyadipyl-CoA  (cytosol)
   Genes: APHY01000015_1_21

49. (3S)-3-Hydroxyacyl-CoA hydro-lyase, EC 4.2.1.74
   (S)-3-Hydroxyacyl-CoA <-> H2O + trans-2-Enoyl-CoA  (cytosol)
   Genes: APHY01000015_1_22

50. rxn07679, EC 4.2.1.74
   3-Hydroxy-OPC8-CoA <-> H2O + trans-2-Enoyl-OPC8-CoA  (cytosol)
   Genes: APHY01000015_1_22

51. rxn07683, EC 4.2.1.74
   3-Hydroxy-OPC6-CoA <-> H2O + trans-2-Enoyl-OPC6-CoA  (cytosol)
   Genes: APHY01000015_1_22

52. rxn07687, EC 4.2.1.74
   3-Hydroxy-OPC4-CoA <-> H2O + trans-2-Enoyl-OPC4-CoA  (cytosol)
   Genes: APHY01000015_1_22

53. 3-hydroxy-5-methylhex-4-enoyl-CoA:NAD+ oxidoreductase, EC 1.1.1.35
   NAD + 3-Hydroxy-5-methylhex-4-enoyl-CoA <-> H+ + NADH + 5-Methyl-3-oxo-4-hexenoyl-CoA  (cytosol)
   Genes: APHY01000015_1_21

54. acyl-CoA dehydrogenase (octadecanoyl-CoA), EC 1.3.8.7
   2 H+ + FAD + strcoa -> FADH2 + (2E)-Octadecenoyl-CoA  (cytosol)
   Genes: APHY01000030_1_9 or APHY01000077_1_2 or APHY01000108_1_1

55. 3-hydroxyacyl-CoA dehydrogenase (3-oxooctadecanoyl-CoA), EC 1.1.1.35
   NAD + (S)-3-Hydroxyoctadecanoyl-CoA -> H+ + NADH + 3-Oxostearoyl-CoA  (cytosol)
   Genes: APHY01000015_1_21

56. 3-ketoacyl-CoA thiolase, EC 2.3.1.16, 2.3.1.9
   CoA + 3-Oxostearoyl-CoA -> H+ + Acetyl-CoA + Palmitoyl-CoA  (cytosol)
   Genes: APHY01000020_1_43 or APHY01000020_1_44

57. Palmitoyl-CoA:oxygen 2-oxidoreductase, EC 1.3.8.7
   H+ + FAD + Palmitoyl-CoA -> FADH2 + (2E)-Hexadecenoyl-CoA  (cytosol)
   Genes: APHY01000030_1_9 or APHY01000077_1_2 or APHY01000108_1_1

58. 3-Hydroxy-2-methylpropanoate:NAD+ oxidoreductase, EC 1.1.1.35
   NAD + (2R)-3-hydroxy-2-methylpropanoate <-> H+ + NADH + (2S)-2-methyl-3-oxopropanoate  (cytosol)
   Genes: APHY01000015_1_21

Genes: APHY01000020_1_43, APHY01000020_1_44, APHY01000022_1_78, APHY01000030_1_9, APHY01000077_1_2, APHY01000108_1_1, APHY01000015_1_21, APHY01000015_1_22

Subsystem: fatty acid salvage